Actinoplanes_sp_OR16_lcp (mifne/co-cultivation-metabolic-atlas): Folate Metabolism
Organism: Actinoplanes sp. OR16
13 reactions and 21 genes.
The model file names no subsystems; reactions are grouped by the subsystem or pathway that their identifiers have in BiGG, VMH, KEGG or MetaCyc, so a group may be only a fragment of its pathway.

1. Alkaline phosphatase  Dihydroneopterin (AKP1), EC 3.1.3.1
   2-Amino-4-hydroxy-6-(erythro-1,2,3-trihydroxypropyl)dihydropteridine triphosphate + 3 H2O -> Dihydroneopterin + 2 H+ + 3 Phosphate  (cytosol)
   Genes: ACTI_20720 or ACTI_84370

2. Glycolaldehyde dehydrogenase (GCALDD), EC 1.2.1.21
   Glycolaldehyde + H2O + NAD+ -> Glycolate + 2 H+ + NADH  (cytosol)
   Genes: ACTI_13970 or ACTI_14680 or ACTI_50940 or ACTI_75400

3. 2-amino-4-hydroxy-6-hydroxymethyldihydropteridine diphosphokinase (HPPK)
   2 Amino 4 hydroxy 6 hydroxymethyl 7 8 dihydropteridine + ATP -> 2 Amino 4 hydroxy 6 hydroxymethyl 7 8 dihydropteridine diphosphate + AMP + H+  (cytosol)
   Genes: ACTI_17950

4. Dihydropteroate synthase (FOLD3), EC 2.5.1.15
   2 Amino 4 hydroxy 6 hydroxymethyl 7 8 dihydropteridine diphosphate + 4-Aminobenzoate -> Dihydropteroate + Diphosphate  (cytosol)
   Genes: ACTI_17970 or ACTI_75460

5. Aminomethyltransferase (FOMETRi), EC 2.1.2.10
   5-Formyltetrahydrofolate + H+ -> H2O + 5,10-Methenyltetrahydrofolate  (cytosol)
   Genes: ACTI_34940 or ACTI_70550

6. Methenyltetrahydrofolate cyclohydrolase (MTHFC), EC 1.5.1.15, 3.5.4.9
   H2O + 5,10-Methenyltetrahydrofolate <-> 10-Formyltetrahydrofolate + H+  (cytosol)
   Genes: ACTI_08740

7. Formyltetrahydrofolate deformylase (FTHFD), EC 3.5.1.10
   10-Formyltetrahydrofolate + H2O -> Formate + H+ + 5,6,7,8-Tetrahydrofolate  (cytosol)
   Genes: ACTI_76640

8. Glycine Cleavage System (GLYCL), EC 1.4.4.2, 1.8.1.4, 2.1.2.10
   Glycine + NAD+ + 5,6,7,8-Tetrahydrofolate -> CO2 + 5,10-Methylenetetrahydrofolate + NADH + Ammonium  (cytosol)
   Genes: ACTI_63470 or ACTI_76780 or (ACTI_43150 and ACTI_70550) or (ACTI_70550 and ACTI_76780)

9. Methylenetetrahydrofolate dehydrogenase (NADP) (MTHFD), EC 1.5.1.5
   5,10-Methylenetetrahydrofolate + NADP+ <-> 5,10-Methenyltetrahydrofolate + NADPH  (cytosol)
   Genes: ACTI_08740

10. Tetrahydrofolate aminomethyltransferase (THFAT), EC 2.1.2.10
   H2O + 5,10-Methenyltetrahydrofolate -> 5-Formyltetrahydrofolate + H+  (cytosol)
   Genes: ACTI_12160 or ACTI_25420

11. 5 formethyltetrahydrofolate cyclo ligase (FTHFCL), EC 6.3.3.2
   5-Formyltetrahydrofolate + ATP -> ADP + 5,10-Methenyltetrahydrofolate + Phosphate  (cytosol)
   Genes: ACTI_15420

12. Methylenetetrahydrofolate dehydrogenase  NAD (MTHFD2i), EC 1.5.1.15
   5,10-Methylenetetrahydrofolate + NAD+ -> 5,10-Methenyltetrahydrofolate + NADH  (cytosol)
   Genes: ACTI_51850

13. 5,10-methylenetetrahydrofolate reductase (NADH) (MTHFR2), EC 1.5.1.20
   2 H+ + 5,10-Methylenetetrahydrofolate + NADH -> 5-Methyltetrahydrofolate + NAD+  (cytosol)
   Genes: ACTI_35830

Genes: ACTI_20720, ACTI_84370, ACTI_17970, ACTI_75460, ACTI_34940, ACTI_70550, ACTI_15420, ACTI_76640, ACTI_13970, ACTI_14680, ACTI_50940, ACTI_75400, ACTI_63470, ACTI_76780, ACTI_43150, ACTI_17950, ACTI_08740, ACTI_51850, ACTI_35830, ACTI_12160, ACTI_25420